# Cardiolipin Biosynthesis CL(18:1(9Z)/18:1(11Z)/18:1(9Z)/18:2(9Z,12Z)) (SMP0070882, PW071898)

Organism: Mus musculus
Category: Metabolic

## Summary
Cardiolipin (CL) is an important component of the inner mitochondrial membrane where it constitutes about 20% of the total lipid composition. It is essential for the optimal function of numerous enzymes that are involved in mitochondrial energy metabolism (Wikipedia). Cardiolipin biosynthesis occurs mainly in the mitochondria, but there also exists an alternative synthesis route for CDP-diacylglycerol that takes place in the endoplasmic reticulum. This second route may supplement this pathway. All membrane-localized enzymes are coloured dark green in the image. First, dihydroxyacetone phosphate (or glycerone phosphate) from glycolysis is used by the cytosolic enzyme glycerol-3-phosphate dehydrogenase [NAD(+)] to synthesize sn-glycerol 3-phosphate. Second, the mitochondrial outer membrane enzyme glycerol-3-phosphate acyltransferase esterifies an acyl-group to the sn-1 position of sn-glycerol 3-phosphate to form 1-acyl-sn-glycerol 3-phosphate (lysophosphatidic acid or LPA). Third, the enzyme 1-acyl-sn-glycerol-3-phosphate acyltransferase converts LPA into phosphatidic acid (PA or 1,2-diacyl-sn-glycerol 3-phosphate) by esterifying an acyl-group to the sn-2 position of the glycerol backbone. PA is then transferred to the inner mitochondrial membrane to continue cardiolipin synthesis. Fourth, magnesium-dependent phosphatidate cytidylyltransferase catalyzes the conversion of PA into CDP-diacylglycerol. Fifth, CDP-diacylglycerol--glycerol-3-phosphate 3-phosphatidyltransferase synthesizes phosphatidylglycerophosphate (PGP). Sixth, phosphatidylglycerophosphatase and protein-tyrosine phosphatase dephosphorylates PGP to form phosphatidylglycerol (PG). Last, cardiolipin synthase catalyzes the synthesis of cardiolipin by transferring a phosphatidyl group from a second CDP-diacylglycerol to PG. It requires a divalent metal cation cofactor.

## Steps
1. NADH + Dihydroxyacetone phosphate + Hydrogen Ion => NAD + Glycerol 3-phosphate; enzyme: Glycerol-3-phosphate dehydrogenase [NAD(+)], cytoplasmic (Gpd1)
2. Oleoyl-CoA + Glycerol 3-phosphate => Coenzyme A + LPA(18:1(9Z)/0:0); enzyme: Glycerol-3-phosphate acyltransferase 1, mitochondrial (Gpam)
3. LPA(18:1(9Z)/0:0) + cis-Vaccenoyl-CoA => Coenzyme A + PA(18:1(9Z)/18:1(11Z)); enzyme: 1-acyl-sn-glycerol-3-phosphate acyltransferase epsilon (Agpat5)
4. Transport: PA(18:1(9Z)/18:1(11Z)) [Mitochondrial Outer Membrane] => PA(18:1(9Z)/18:1(11Z)) [Mitochondrial Inner Membrane]
5. Cytidine triphosphate + PA(18:1(9Z)/18:1(11Z)) => CDP-DG(18:1(9Z)/18:1(11Z)) + Pyrophosphate; enzyme: Phosphatidate cytidylyltransferase 2 (Cds2); EC 2.7.7.41
6. CDP-DG(18:1(9Z)/18:1(11Z)) + Glycerol 3-phosphate => Cytidine monophosphate + PGP(18:1(9Z)/18:1(11Z)); enzyme: CDP-diacylglycerol--glycerol-3-phosphate 3-phosphatidyltransferase, mitochondrial (Pgs1); EC 2.7.8.5
7. Water + PGP(18:1(9Z)/18:1(11Z)) => PG(18:1(9Z)/18:1(11Z)) + Phosphate; enzyme: Phosphatidylglycerophosphatase and protein-tyrosine phosphatase 1 (Ptpmt1)
8. CDP-DG(18:1(9Z)/18:2(9Z,12Z)) + PG(18:1(9Z)/18:1(11Z)) => CL(18:1(9Z)/18:1(11Z)/18:1(9Z)/18:2(9Z,12Z)) + Cytidine monophosphate; enzyme: Cardiolipin synthase (CMP-forming) (Crls1)

## Linked pathways
Glycolysis via Dihydroxyacetone phosphate

## Proteins
Glycerol-3-phosphate acyltransferase 1, mitochondrial (Gpam, Q61586); Phosphatidylglycerophosphatase and protein-tyrosine phosphatase 1 (Ptpmt1, Q66GT5); CDP-diacylglycerol--glycerol-3-phosphate 3-phosphatidyltransferase, mitochondrial (Pgs1, Q8BHF7); Phosphatidate cytidylyltransferase 2 (Cds2, Q99L43); 1-acyl-sn-glycerol-3-phosphate acyltransferase epsilon (Agpat5, Q9D1E8); Cardiolipin synthase (CMP-forming) (Crls1, Q80ZM8); Glycerol-3-phosphate dehydrogenase [NAD(+)], cytoplasmic (Gpd1, P13707)

## Metabolites
CDP-DG(18:1(9Z)/18:1(11Z)); CDP-DG(18:1(9Z)/18:2(9Z,12Z)); CL(18:1(9Z)/18:1(11Z)/18:1(9Z)/18:2(9Z,12Z)); Coenzyme A; Cytidine monophosphate; Cytidine triphosphate; Dihydroxyacetone phosphate; Glycerol 3-phosphate; Hydrogen Ion; LPA(18:1(9Z)/0:0); NAD; NADH; Oleoyl-CoA; PA(18:1(9Z)/18:1(11Z)); PG(18:1(9Z)/18:1(11Z)); PGP(18:1(9Z)/18:1(11Z)); Phosphate; Pyrophosphate; Water; cis-Vaccenoyl-CoA